Path2Models BMID000000140904: Nicotinate and nicotinamide metabolism
Organism: Rickettsia rickettsii str. Brazil
2 reactions and 4 genes.
The model assigns no subsystems; reactions are grouped by the KEGG pathway of their KEGG reaction, so a group may be only a fragment of its pathway. Arrows are two-way because the pipeline did not curate directions.

- H(+) + NADP(+) + ADP ⇌ ATP + NAD(+) in the intracellular. ATP:NAD+ 2'-phosphotransferase (EC 2.7.1.23), encoded by RPN_03460 or RPN_06280 or RPN_07105 or RPN_07110.
- NADPH + NAD(+) ⇌ NADH(2-) + NADP(+) in the intracellular. NADPH:NAD+ oxidoreductase (EC 1.6.1.1, 1.6.1.2), encoded by RPN_06280 or RPN_07105 or RPN_07110 or RPN_03460.